YT_bin_6_pep (JianfengLiu1/Biohydrogen_GEMs_iMeta): Pyruvate metabolism
Organism: an organism or community that the file does not name
10 reactions and 7 genes.
The model file names no subsystems; reactions are grouped by the subsystem or pathway that their identifiers have in BiGG, VMH, KEGG or MetaCyc, so a group may be only a fragment of its pathway.

1. Acetate kinase, EC 2.7.2.1, 2.7.2.15
   Acetate + ATP <-> Acetyl phosphate + ADP  (cytosol)
   Genes: YT_bin_6_GM000018
   Rhea 11352, 11353; KEGG R00315; MetaNetX MNXR95269

2. Phosphotransacetylase, EC 2.3.1.8
   Acetyl-CoA + Phosphate <-> Acetyl phosphate + CoA  (cytosol)
   Genes: YT_bin_6_GM000242
   Rhea 19521, 19522; KEGG R00230; MetaNetX MNXR103319

3. ITPOXAL
   CO2 + IDP + Phosphoenolpyruvate -> ITP + Oxaloacetate  (cytosol)

4. Oxaloacetate decarboxylase, EC 1.1.1.38, 1.1.1.40, 4.1.1.3
   H+ + Oxaloacetate -> CO2 + Pyruvate  (cytosol)
   Genes: YT_bin_6_GM000279 or YT_bin_6_GM001073
   Rhea 15641, 15642; KEGG R00217; MetaNetX MNXR102097

5. D-lactate dehydrogenase, EC 1.1.1.28
   D-Lactate + NAD+ <-> H+ + NADH + Pyruvate  (cytosol)
   Genes: YT_bin_6_GM000928
   Rhea 16369, 16370; KEGG R00704; MetaNetX MNXR101037

6. Pyruvate formate lyase, EC 2.3.1.54
   CoA + Pyruvate -> Acetyl-CoA + Formate  (cytosol)
   Genes: YT_bin_6_GM000551
   Rhea 11844, 11845; KEGG R00212; MetaNetX MNXR102514

7. Succinyl-CoA:acetate CoA transferase, EC 2.8.3.18
   Acetate + Succinyl-CoA <-> Acetyl-CoA + Succinate  (cytosol)
   Rhea 35711, 35712; KEGG R10343; MetaNetX MNXR104636

8. Pyruvate decarboxylase, EC 4.1.1.1
   H+ + Pyruvate -> Acetaldehyde + CO2  (cytosol)
   Rhea 45484, 45485; KEGG R00224; MetaNetX MNXR103379

9. Oxaloacetate decarboxylase sodium pump
   H+ [cytosol] + 2 Sodium [cytosol] + Oxaloacetate [cytosol] -> CO2 [cytosol] + 2 Sodium [periplasm] + Pyruvate [cytosol]
   Genes: YT_bin_6_GM001073
   MetaNetX MNXR102098

10. Sodium transport out via ABC system, EC 3.6.3.15, 3.6.3.7
   ATP [cytosol] + H2O [cytosol] + Sodium [cytosol] -> ADP [cytosol] + H+ [cytosol] + Sodium [extracellular space] + Phosphate [cytosol]
   Genes: YT_bin_6_GM000764
   Rhea 14633, 14634; MetaNetX MNXR101802

Genes: YT_bin_6_GM000018, YT_bin_6_GM000928, YT_bin_6_GM000764, YT_bin_6_GM000279, YT_bin_6_GM001073, YT_bin_6_GM000551, YT_bin_6_GM000242